Cardiolipin Biosynthesis CL(11:0/i-13:0/i-20:0/25:0) (SMP0187516)

Organism: Homo sapiens
Category: Metabolite Pathway / Metabolic

Summary
Cardiolipin (CL) is an important component of the inner mitochondrial membrane where it constitutes about 20% of the total lipid composition. It is essential for the optimal function of numerous enzymes that are involved in mitochondrial energy metabolism (Wikipedia). Cardiolipin biosynthesis occurs mainly in the mitochondria, but there also exists an alternative synthesis route for CDP-diacylglycerol that takes place in the endoplasmic reticulum. This second route may supplement this pathway. All membrane-localized enzymes are coloured dark green in the image. First, dihydroxyacetone phosphate (or glycerone phosphate) from glycolysis is used by the cytosolic enzyme glycerol-3-phosphate dehydrogenase [NAD(+)] to synthesize sn-glycerol 3-phosphate. Second, the mitochondrial outer membrane enzyme glycerol-3-phosphate acyltransferase esterifies an acyl-group to the sn-1 position of sn-glycerol 3-phosphate to form 1-acyl-sn-glycerol 3-phosphate (lysophosphatidic acid or LPA). Third, the enzyme 1-acyl-sn-glycerol-3-phosphate acyltransferase converts LPA into phosphatidic acid (PA or 1,2-diacyl-sn-glycerol 3-phosphate) by esterifying an acyl-group to the sn-2 position of the glycerol backbone. PA is then transferred to the inner mitochondrial membrane to continue cardiolipin synthesis. Fourth, magnesium-dependent phosphatidate cytidylyltransferase catalyzes the conversion of PA into CDP-diacylglycerol. Fifth, CDP-diacylglycerol--glycerol-3-phosphate 3-phosphatidyltransferase synthesizes phosphatidylglycerophosphate (PGP). Sixth, phosphatidylglycerophosphatase and protein-tyrosine phosphatase dephosphorylates PGP to form phosphatidylglycerol (PG). Last, cardiolipin synthase catalyzes the synthesis of cardiolipin by transferring a phosphatidyl group from a second CDP-diacylglycerol to PG. It requires a divalent metal cation cofactor.

References
PMID 16678169, PMID 21173190, PMID 22409430, PMID 18238778, PMID 16460752, PMID 24549054, PMID 7772607, PMID 14702039, PMID 17974005